Oxidative phosphorylation - Agrococcus sp. SCSIO52902
KEGG pathway agri00190
Organism: Agrococcus sp. SCSIO52902
Genes are placed on KEGG's reference pathway by orthology. The organism may not use every step.
Only part of this genome's gene assignments is listed here.
Class: Metabolism > Energy metabolism

Genes:
  atpA (MU522_08825): F-type H+/Na+-transporting ATPase subunit alpha [K02111; EC 7.1.2.2, 7.2.2.1]
